Pathway: Biosynthesis of cofactors - Pseudomonas cichorii
KEGG pathway pci01240
Organism: Pseudomonas cichorii (Prokaryotes > Bacteria > other Gammaproteobacteria > Pseudomonas)
The steps and any description are KEGG's general ones. This genome's genes are matched to them by orthology.
Only part of this genome's gene assignments is listed here.
Class: Pathway map

Riboflavin biosynthesis, plants and bacteria, GTP => riboflavin/FMN/FAD (module M00125, complete in this genome)
1. GTP => 2,5-Diamino-6-(5-phospho-D-ribosylamino)pyrimidin-4(3H)-one. GTP + 4 H2O <=> Formate + 2,5-Diamino-6-(5-phospho-D-ribosylamino)pyrimidin-4(3H)-one + 2 Orthophosphate (R00425, EC 3.5.4.25). Catalysed by GTP cyclohydrolase II: PCH70_45170; 3,4-dihydroxy 2-butanone 4-phosphate synthase / GTP cyclohydrolase II: PCH70_21870, PCH70_45220.
2. 2,5-Diamino-6-(5-phospho-D-ribosylamino)pyrimidin-4(3H)-one => 5-Amino-6-(5'-phosphoribosylamino)uracil. 2,5-Diamino-6-(5-phospho-D-ribosylamino)pyrimidin-4(3H)-one + H2O <=> 5-Amino-6-(5'-phosphoribosylamino)uracil + Ammonia (R03459, EC 3.5.4.26). Catalysed by diaminohydroxyphosphoribosylaminopyrimidine deaminase / 5-amino-6-(5-phosphoribosylamino)uracil reductase: PCH70_45240.
3. 5-Amino-6-(5'-phosphoribosylamino)uracil => 5-Amino-6-(5'-phospho-D-ribitylamino)uracil. 5-Amino-6-(5'-phospho-D-ribitylamino)uracil + NADP+ <=> 5-Amino-6-(5'-phosphoribosylamino)uracil + NADPH + H+ (R03458, EC 1.1.1.193). Catalysed by diaminohydroxyphosphoribosylaminopyrimidine deaminase / 5-amino-6-(5-phosphoribosylamino)uracil reductase: PCH70_45240.
4. 5-Amino-6-(5'-phospho-D-ribitylamino)uracil => 5-Amino-6-(1-D-ribitylamino)uracil. 5-Amino-6-(5'-phospho-D-ribitylamino)uracil + H2O <=> 5-Amino-6-(1-D-ribitylamino)uracil + Orthophosphate (R07280, EC 3.1.3.104). Catalysed by FMN hydrolase / 5-amino-6-(5-phospho-D-ribitylamino)uracil phosphatase: PCH70_02010.
5. New starting compound: D-Ribulose 5-phosphate => L-3,4-Dihydroxybutan-2-one 4-phosphate. D-Ribulose 5-phosphate <=> L-3,4-Dihydroxybutan-2-one 4-phosphate + Formate (R07281, EC 4.1.99.12). Catalysed by 3,4-dihydroxy 2-butanone 4-phosphate synthase / GTP cyclohydrolase II: PCH70_21870, PCH70_45220.
6. 5-Amino-6-(1-D-ribitylamino)uracil + L-3,4-Dihydroxybutan-2-one 4-phosphate => 6,7-Dimethyl-8-(D-ribityl)lumazine. 5-Amino-6-(1-D-ribitylamino)uracil + L-3,4-Dihydroxybutan-2-one 4-phosphate <=> 6,7-Dimethyl-8-(D-ribityl)lumazine + 2 H2O + Orthophosphate (R04457, EC 2.5.1.78). Catalysed by 6,7-dimethyl-8-ribityllumazine synthase: PCH70_13600, PCH70_45210.
7. 6,7-Dimethyl-8-(D-ribityl)lumazine => Riboflavin. 2 6,7-Dimethyl-8-(D-ribityl)lumazine <=> Riboflavin + 5-Amino-6-(1-D-ribitylamino)uracil (R00066, EC 2.5.1.9). Catalysed by riboflavin synthase: PCH70_45230.
8. Riboflavin => FMN. ATP + Riboflavin <=> ADP + FMN (R00549, EC 2.7.1.26). Catalysed by riboflavin kinase / FMN adenylyltransferase: PCH70_43760.
9. FMN => FAD. ATP + FMN <=> Diphosphate + FAD (R00161, EC 2.7.7.2). Catalysed by riboflavin kinase / FMN adenylyltransferase: PCH70_43760.

Pimeloyl-ACP biosynthesis, BioC-BioH pathway, malonyl-ACP => pimeloyl-ACP (module M00572, complete in this genome)
1. Malonyl-[acyl-carrier protein] => Malonyl-[acp] methyl ester. Reaction R09543.
2. Malonyl-[acp] methyl ester => 3-Ketoglutaryl-[acp] methyl ester. Malonyl-[acp] methyl ester + Malonyl-[acyl-carrier protein] <=> 3-Ketoglutaryl-[acp] methyl ester + CO2 + Acyl-carrier protein (R10115, EC 2.3.1.179, 2.3.1.41). Catalysed by 3-oxoacyl-[acyl-carrier-protein] synthase I: PCH70_04020, PCH70_30600; 3-oxoacyl-[acyl-carrier-protein] synthase II: PCH70_03990, PCH70_20990, PCH70_34620.
3. 3-Ketoglutaryl-[acp] methyl ester => 3-Hydroxyglutaryl-[acp] methyl ester. 3-Ketoglutaryl-[acp] methyl ester + NADPH + H+ <=> 3-Hydroxyglutaryl-[acp] methyl ester + NADP+ (R10116, EC 1.1.1.100). Catalysed by 3-oxoacyl-[acyl-carrier protein] reductase: PCH70_04000, PCH70_17350, PCH70_34640, PCH70_35160, PCH70_41890, PCH70_46360.
4. 3-Hydroxyglutaryl-[acp] methyl ester => Enoylglutaryl-[acp] methyl ester. 3-Hydroxyglutaryl-[acp] methyl ester <=> Enoylglutaryl-[acp] methyl ester + H2O (R10117, EC 4.2.1.59). Catalysed by 3-hydroxyacyl-[acyl-carrier-protein] dehydratase: PCH70_12590.
5. Enoylglutaryl-[acp] methyl ester => Glutaryl-[acp] methyl ester. Enoylglutaryl-[acp] methyl ester + NADPH + H+ <=> Glutaryl-[acp] methyl ester + NADP+ (R10118, EC 1.3.1.10). Catalysed by enoyl-[acyl-carrier protein] reductase I: PCH70_15600.
6. Glutaryl-[acp] methyl ester => 3-Ketopimeloyl-[acp] methyl ester. Glutaryl-[acp] methyl ester + Malonyl-[acyl-carrier protein] <=> 3-Ketopimeloyl-[acp] methyl ester + CO2 + Acyl-carrier protein (R10119, EC 2.3.1.179, 2.3.1.41). Catalysed by 3-oxoacyl-[acyl-carrier-protein] synthase I: PCH70_04020, PCH70_30600; 3-oxoacyl-[acyl-carrier-protein] synthase II: PCH70_03990, PCH70_20990, PCH70_34620.
7. 3-Ketopimeloyl-[acp] methyl ester => 3-Hydroxypimeloyl-[acp] methyl ester. 3-Ketopimeloyl-[acp] methyl ester + NADPH + H+ <=> 3-Hydroxypimeloyl-[acp] methyl ester + NADP+ (R10120, EC 1.1.1.100). Catalysed by 3-oxoacyl-[acyl-carrier protein] reductase: PCH70_04000, PCH70_17350, PCH70_34640, PCH70_35160, PCH70_41890, PCH70_46360.
8. 3-Hydroxypimeloyl-[acp] methyl ester => Enoylpimeloyl-[acp] methyl ester. 3-Hydroxypimeloyl-[acp] methyl ester <=> Enoylpimeloyl-[acp] methyl ester + H2O (R10121, EC 4.2.1.59). Catalysed by 3-hydroxyacyl-[acyl-carrier-protein] dehydratase: PCH70_12590.
9. Enoylpimeloyl-[acp] methyl ester => Pimeloyl-[acyl-carrier protein] methyl ester. Enoylpimeloyl-[acp] methyl ester + NADPH + H+ <=> Pimeloyl-[acyl-carrier protein] methyl ester + NADP+ (R10122, EC 1.3.1.10). Catalysed by enoyl-[acyl-carrier protein] reductase I: PCH70_15600.
10. Pimeloyl-[acyl-carrier protein] methyl ester => Pimeloyl-[acyl-carrier protein]. Pimeloyl-[acyl-carrier protein] methyl ester + H2O <=> Pimeloyl-[acyl-carrier protein] + Methanol (R09725, EC 3.1.1.85). Catalysed by pimeloyl-[acyl-carrier protein] methyl ester esterase: PCH70_47410.

Adenine ribonucleotide biosynthesis, IMP => ADP,ATP (module M00049, complete in this genome)
1. IMP => N6-(1,2-Dicarboxyethyl)-AMP. GTP + IMP + L-Aspartate <=> GDP + Orthophosphate + N6-(1,2-Dicarboxyethyl)-AMP (R01135, EC 6.3.4.4). Catalysed by adenylosuccinate synthase: PCH70_05650.
2. N6-(1,2-Dicarboxyethyl)-AMP => AMP. N6-(1,2-Dicarboxyethyl)-AMP <=> Fumarate + AMP (R01083, EC 4.3.2.2). Catalysed by adenylosuccinate lyase: PCH70_18300.
3. AMP => ADP. ATP + AMP <=> 2 ADP (R00127, EC 2.7.4.3). Catalysed by adenylate kinase: PCH70_12220.
4. ADP => ATP. ATP + NDP <=> ADP + Nucleoside triphosphate (R00331, EC 2.7.4.6). Catalysed by nucleoside-diphosphate kinase: PCH70_11390.

Further reactions
Cobalt-precorrin 4 => Cobalt-precorrin 5A. Cobalt-precorrin 4 + S-Adenosyl-L-methionine <=> Cobalt-precorrin 5A + S-Adenosyl-L-homocysteine (R05810, EC 2.1.1.271). Catalysed by precorrin-4/cobalt-precorrin-4 C11-methyltransferase: PCH70_22510.
Cobalt-dihydro-precorrin 6 => Cobalt-precorrin 7. Cobalt-dihydro-precorrin 6 + S-Adenosyl-L-methionine <=> Cobalt-precorrin 7 + S-Adenosyl-L-homocysteine + CO2 (R07774, EC 2.1.1.196). Catalysed by precorrin-6B C5,15-methyltransferase / cobalt-precorrin-6B C5,C15-methyltransferase: PCH70_46880.
Cobalt-precorrin 7 => Cobalt-precorrin 8. Cobalt-precorrin 7 + S-Adenosyl-L-methionine <=> Cobalt-precorrin 8 + S-Adenosyl-L-homocysteine (R07775, EC 2.1.1.289). Catalysed by precorrin-6B C5,15-methyltransferase / cobalt-precorrin-6B C5,C15-methyltransferase: PCH70_46880.
1,4-Dihydroxy-2-naphthoyl-CoA => 1,4-Dihydroxy-2-naphthoate. 1,4-Dihydroxy-2-naphthoyl-CoA + H2O <=> 1,4-Dihydroxy-2-naphthoate + CoA (R07262, EC 3.1.2.28). Catalysed by 1,4-dihydroxy-2-naphthoyl-CoA hydrolase: PCH70_30530.
Precorrin 4 => Precorrin 5. S-Adenosyl-L-methionine + Precorrin 4 <=> S-Adenosyl-L-homocysteine + Precorrin 5 (R05181, EC 2.1.1.133). Catalysed by precorrin-4/cobalt-precorrin-4 C11-methyltransferase: PCH70_22510.
Precorrin 6Y => Precorrin 8X. 2 S-Adenosyl-L-methionine + Precorrin 6Y <=> 2 S-Adenosyl-L-homocysteine + Precorrin 8X + CO2 (R05149, EC 2.1.1.132). Catalysed by precorrin-6B C5,15-methyltransferase / cobalt-precorrin-6B C5,C15-methyltransferase: PCH70_46880.
1-Deoxy-D-xylulose 5-phosphate + Iminoglycine + Thiocarboxy-[sulfur-carrier protein] => 2-[(2R,5Z)-2-Carboxy-4-methylthiazol-5(2H)-ylidene]ethyl phosphate. 1-Deoxy-D-xylulose 5-phosphate + Iminoglycine + Thiocarboxy-[sulfur-carrier protein] <=> 2-[(2R,5Z)-2-Carboxy-4-methylthiazol-5(2H)-ylidene]ethyl phosphate + Sulfur-carrier protein + 2 H2O (R10247, EC 2.8.1.10). Catalysed by thiazole synthase: PCH70_48220.
4-Hydroxy-3-polyprenylbenzoate => 2-Polyprenylphenol. 2-Polyprenylphenol + CO2 <=> 4-Hydroxy-3-polyprenylbenzoate (R04985, EC 4.1.1.98). Catalysed by 4-hydroxy-3-polyprenylbenzoate decarboxylase: PCH70_02450; flavin prenyltransferase: PCH70_44900.
Adenosyl cobyrinate a,c diamide => Adenosyl cobyrinate hexaamide. Adenosyl cobyrinate a,c diamide + 4 L-Glutamine + 4 ATP + 4 H2O <=> Adenosyl cobyrinate hexaamide + 4 L-Glutamate + 4 Orthophosphate + 4 ADP (R05225, EC 6.3.5.10). Catalysed by adenosylcobyric acid synthase: PCH70_37900.
N1-(5-Phospho-alpha-D-ribosyl)-5,6-dimethylbenzimidazole => alpha-Ribazole. N1-(5-Phospho-alpha-D-ribosyl)-5,6-dimethylbenzimidazole + H2O <=> alpha-Ribazole + Orthophosphate (R04594, EC 3.1.3.73). Catalysed by alpha-ribazole phosphatase: PCH70_37870.
Nicotinate D-ribonucleotide => Deamino-NAD+. ATP + Nicotinate D-ribonucleotide <=> Diphosphate + Deamino-NAD+ (R03005, EC 2.7.7.18). Catalysed by nicotinate-nucleotide adenylyltransferase: PCH70_44790.
7,8-Dihydroneopterin => 6-(Hydroxymethyl)-7,8-dihydropterin. 7,8-Dihydroneopterin <=> Glycolaldehyde + 6-(Hydroxymethyl)-7,8-dihydropterin (R03504, EC 4.1.2.25). Catalysed by 7,8-dihydroneopterin aldolase/epimerase/oxygenase: PCH70_06060.
UDP-glucose => UDP-glucuronate. UDP-glucose + H2O + 2 NAD+ <=> UDP-glucuronate + 2 NADH + 2 H+ (R00286, EC 1.1.1.22). Catalysed by UDPglucose 6-dehydrogenase: PCH70_22900.
L-Gulonate => L-Gulono-1,4-lactone. L-Gulono-1,4-lactone + H2O <=> L-Gulonate (R02933, EC 3.1.1.17). Catalysed by gluconolactonase: PCH70_25810.
D-4'-Phosphopantothenate => (R)-4'-Phosphopantothenoyl-L-cysteine. CTP + D-4'-Phosphopantothenate + L-Cysteine <=> CMP + Diphosphate + (R)-4'-Phosphopantothenoyl-L-cysteine (R04231, EC 6.3.2.5). Catalysed by phosphopantothenoylcysteine decarboxylase / phosphopantothenate---cysteine ligase: PCH70_01520.
(R)-4'-Phosphopantothenoyl-L-cysteine => Pantetheine 4'-phosphate. (R)-4'-Phosphopantothenoyl-L-cysteine <=> Pantetheine 4'-phosphate + CO2 (R03269, EC 4.1.1.36). Catalysed by phosphopantothenoylcysteine decarboxylase / phosphopantothenate---cysteine ligase: PCH70_01520.
7,8-Diaminononanoate => Dethiobiotin. ATP + 7,8-Diaminononanoate + CO2 <=> ADP + Orthophosphate + Dethiobiotin (R03182, EC 6.3.3.3). Catalysed by dethiobiotin synthetase: PCH70_47390.
Dethiobiotin => Biotin. Dethiobiotin + Sulfur donor + 2 S-Adenosyl-L-methionine + 2 e- + 2 H+ <=> Biotin + 2 L-Methionine + 2 5'-Deoxyadenosine (R01078, EC 2.8.1.6). Catalysed by biotin synthase: PCH70_47430.
GTP => (8S)-3',8-Cyclo-7,8-dihydroguanosine 5'-triphosphate. GTP + S-Adenosyl-L-methionine + Reduced acceptor <=> (8S)-3',8-Cyclo-7,8-dihydroguanosine 5'-triphosphate + 5'-Deoxyadenosine + L-Methionine + Acceptor (R09394, EC 4.1.99.22). Catalysed by GTP 3',8-cyclase: PCH70_23640.
Precursor Z => Molybdopterin. Precursor Z + 2 Thiocarboxy-[sulfur-carrier protein] <=> Molybdopterin + 2 Sulfur-carrier protein (R09395, EC 2.8.1.12). Catalysed by molybdopterin synthase catalytic subunit: PCH70_10190.
3-Aminopropanal => beta-Alanine. 3-Aminopropanal + NAD+ + H2O <=> beta-Alanine + NADH + H+ (R00904, EC 1.2.1.3). Catalysed by aldehyde dehydrogenase (NAD+): PCH70_14200, PCH70_49560.
8-Amino-7-(carboxyamino)nonanoate => Dethiobiotin. 8-Amino-7-(carboxyamino)nonanoate + ATP <=> Dethiobiotin + ADP + Orthophosphate (R12934, EC 6.3.3.3). Catalysed by dethiobiotin synthetase: PCH70_47390.
UDP <=> UTP. ATP + UDP <=> ADP + UTP (R00156, EC 2.7.4.6). Catalysed by nucleoside-diphosphate kinase: PCH70_11390.
CTP <=> CDP. ATP + CDP <=> ADP + CTP (R00570, EC 2.7.4.6). Catalysed by nucleoside-diphosphate kinase: PCH70_11390.
Tetrahydrofolate => 5,10-Methylenetetrahydrofolate. 5,10-Methylenetetrahydrofolate + Glycine + H2O <=> Tetrahydrofolate + L-Serine (R00945, EC 2.1.2.1). Catalysed by glycine hydroxymethyltransferase: PCH70_04570, PCH70_43970.
gamma-L-Glutamyl-L-cysteine => Glutathione. ATP + gamma-L-Glutamyl-L-cysteine + Glycine <=> ADP + Orthophosphate + Glutathione (R00497, EC 6.3.2.3). Catalysed by glutathione synthase: PCH70_48010.
7,8-Dihydroneopterin 3'-triphosphate => 7,8-Dihydroneopterin. 7,8-Dihydroneopterin 3'-triphosphate + 3 H2O <=> 7,8-Dihydroneopterin + 3 Orthophosphate (R04620, EC 3.1.3.1). Catalysed by alkaline phosphatase D: PCH70_43040.
Heme => Heme O. Heme + H2O + trans,trans-Farnesyl diphosphate <=> Heme O + Diphosphate (R07411, EC 2.5.1.141). Catalysed by heme o synthase: PCH70_00520.
Heme O => Heme A. Heme O + H2O + 2 Acceptor <=> Heme A + 2 Reduced acceptor (R07412, EC 1.17.99.9). Catalysed by heme a synthase: PCH70_00530.
GTP => 7,8-Dihydroneopterin 3'-triphosphate. GTP + H2O <=> 7,8-Dihydroneopterin 3'-triphosphate + Formate (R00424, EC 3.5.4.16). Catalysed by GTP cyclohydrolase IA: PCH70_16960.
Enzyme N6-(dihydrolipoyl)lysine <=> Enzyme N6-(lipoyl)lysine. Enzyme N6-(dihydrolipoyl)lysine + NAD+ <=> Enzyme N6-(lipoyl)lysine + NADH + H+ (R07618, EC 1.8.1.4). Catalysed by dihydrolipoyl dehydrogenase: PCH70_30700.
Reduced FMN => Dimethylbenzimidazole. Reduced FMN + Oxygen <=> Dimethylbenzimidazole + D-Erythrose 4-phosphate + H2O (R09083, EC 1.13.11.79). Catalysed by 5,6-dimethylbenzimidazole synthase: PCH70_37930.

Modules complete in this genome
Riboflavin biosynthesis, plants and bacteria, GTP => riboflavin/FMN/FAD (M00125)
Adenine ribonucleotide biosynthesis, IMP => ADP,ATP (M00049)
Ubiquinone biosynthesis, prokaryotes, chorismate (+ polyprenyl-PP) => ubiquinol (M00117)
Coenzyme A biosynthesis, pantothenate => CoA (M00120)
Cobalamin biosynthesis, cobyrinate a,c-diamide => cobalamin (M00122)
Biotin biosynthesis, pimeloyl-ACP/CoA => biotin (M00123)
Pimeloyl-ACP biosynthesis, BioC-BioH pathway, malonyl-ACP => pimeloyl-ACP (M00572)
